AGORA2 Mycobacterium abscessus 3A 0810 R: Cell wall biosynthesis
Organism: Mycobacterium abscessus 3A 0810 R
56 reactions and 22 genes.
Reactions are grouped by the subsystem they have in other AGORA2 strains.

- N-Acetyl-beta-D-mannosaminyl-1,4-N-acetyl-D- glucosaminyldiphosphoundecaprenol + 45 CDPglycerol <-> 45 CMP + 45 proton + Prenol-45n teichoic acid in the cytoplasm. CDP-glycerol polyglycerophosphate glycerophosphotransferase, no gene assigned. MetaNetX MNXR28650.
- 45 D-alanine + 45 ATP + Prenol-45n teichoic acid -> 45 AMP + 45 Water + 45 Diphosphate + Prenol-45n teichoic acid-alanine substituted in the cytoplasm. D-alanine-polyphosphoribitol ligase, no gene assigned. MetaNetX MNXR28649.
- Peptidoglycan polymer (n-1 subunits) + Prenol-45n teichoic acid-alanine substituted <-> glycerol teichoic acid (n=45), linked, D-ala substituted + Undecaprenyl phosphate in the cytoplasm. Teichoic acid D-alanine substituted export, no gene assigned. MetaNetX MNXR28654.
- UDP-N-acetyl-alpha-D-glucosamine(2-) + Undecaprenyl phosphate -> UMP + Undecaprenyl diphospho N-acetyl-glucosamine in the cytoplasm. UDP-N-acetylglucosamine:undecaprenylphosphate N-acetylglucosamine -1-phosphate transferase (EC 2.7.8.33), encoded by HJ95_RS18575. MetaNetX MNXR81467.
- Water + 30 UDP-N-acetyl-D-galactosamine(2-) + 30 UDPglucose <-> minor teichoic acid (acetylgalactosamine glucose phosphate, n=30) + 30 UDP + 30 UMP in the cytoplasm. Minor teichoic acid synthesis (n=30), no gene assigned. MetaNetX MNXR84311.
- UDP-N-acetylmuramoyl-L-alanyl-gamma-D-glutamyl-L-lysyl-D-alanyl-D-alanine + Undecaprenyl phosphate -> Undecaprenyl-diphospho-N-acetylmuramoyl-L-alanyl-gamma-D-glutamyl-L-lysyl-D-alanyl-D-alanine + UMP in the cytoplasm. phospho-N-acetylmuramoyl-pentapeptide-transferase (gamma-glutamate) (EC 2.7.8.13), encoded by HJ95_RS15725. MetaNetX MNXR55822.
- Undecaprenyl-diphospho-N-acetylmuramoyl-L-alanyl-gamma-D-glutamyl-L-lysyl-D-alanyl-D-alanine + UDP-N-acetyl-alpha-D-glucosamine(2-) -> proton + Undecaprenyl-diphospho-N-acetylmuramoyl-(N-acetylglucosamine)-L-alanyl-gamma-D-glutamyl-L-lysyl-D-alanyl-D-alanine + UDP in the cytoplasm. UDP-N-acetylglucosamine-N-acetylmuramyl-(pentapeptide)pyrophosphoryl-undecaprenol N-acetylglucosamine transferase (EC 2.4.1.227), encoded by HJ95_RS15710. MetaNetX MNXR55984.
- ATP + Ammonium + Undecaprenyl-diphospho-N-acetylmuramoyl-(N-acetylglucosamine)-L-alanyl-gamma-D-glutamyl-L-lysyl-D-alanyl-D-alanine -> ADP + proton + hydrogenphosphate + Undecaprenyl-diphospho-N-acetylmuramoyl-(N-acetylglucosamine)-L-alanyl-D-isoglutaminyl-L-lysyl-D-alanyl-D-alanine in the cytoplasm. glutamine synthetase (uaaGgla) (EC 6.3.1.2), encoded by HJ95_RS16135 or HJ95_RS16070. MetaNetX MNXR83020.
- Undecaprenyl phosphate + UDP-N-acetylmuramoyl-L-alanyl-D-glutamyl-meso-2,6-diaminopimeloyl-D-alanyl-D-alanine -> Undecaprenyl-diphospho-N-acetylmuramoyl-L-alanyl-D-glutamyl-meso-2,6-diaminopimeloyl-D-alanyl-D-alanine + UMP in the cytoplasm. phospho-N-acetylmuramoyl-pentapeptide-transferase (meso-2,6-diaminopimelate) (EC 2.7.8.13), encoded by HJ95_RS15725. MetaNetX MNXR4101.
- UDP-N-acetyl-alpha-D-glucosamine(2-) + Undecaprenyl-diphospho-N-acetylmuramoyl-L-alanyl-D-glutamyl-meso-2,6-diaminopimeloyl-D-alanyl-D-alanine -> proton + Undecaprenyl-diphospho-N-acetylmuramoyl-(N-acetylglucosamine)-L-ala-D-glu-meso-2,6-diaminopimeloyl-D-ala-D-ala + UDP in the cytoplasm. UDP-N-acetylglucosamine-N-acetylmuramyl-(pentapeptide)pyrophosphoryl-undecaprenol N-acetylglucosamine transferase (EC 2.4.1.227), encoded by HJ95_RS15710. MetaNetX MNXR55985.
- ATP + Ammonium + Undecaprenyl-diphospho-N-acetylmuramoyl-(N-acetylglucosamine)-L-ala-D-glu-meso-2,6-diaminopimeloyl-D-ala-D-ala -> ADP + proton + hydrogenphosphate + Undecaprenyl-diphospho-N-acetylmuramoyl-(N-acetylglucosamine)-L-alanyl-D-glutaminyl-meso-2,6-diaminopimeloyl-D-alanyl-D-alanine in the cytoplasm. glutamine synthetase (uaagmda) (EC 6.3.1.2), encoded by HJ95_RS16135 or HJ95_RS16070. MetaNetX MNXR83021.
- Peptidoglycan polymer (n-1 subunits) + proton + Undecaprenyl-diphospho-N-acetylmuramoyl-(N-acetylglucosamine)-L-ala-D-glu-meso-2,6-diaminopimeloyl-D-ala-D-ala -> Peptidoglycan polymer (n subunits) + Carbon dioxide + Undecaprenyl diphosphate in the cytoplasm. Peptidoglycan subunit synthesis, encoded by HJ95_RS23945 or HJ95_RS00795. MetaNetX MNXR67415.
- Water + Undecaprenyl diphosphate -> proton + hydrogenphosphate + Undecaprenyl phosphate in the cytoplasm. undecaprenyl-diphosphatase (EC 3.6.1.27), encoded by HJ95_RS15280 or HJ95_RS0126045. MetaNetX MNXR55989.
- Peptidoglycan polymer (n-1 subunits) + Prenol-45n teichoic acid-glucose substituted <-> glycerol teichoic acid (n=45), linked, glucose substituted + Undecaprenyl phosphate in the cytoplasm. Teichoic acid glucose substituted export, no gene assigned. MetaNetX MNXR28653.
- Peptidoglycan polymer (n-1 subunits) + Prenol-45n teichoic acid <-> glycerol teichoic acid (n=45), linked, unsubstituted + Undecaprenyl phosphate in the cytoplasm. Teichoic acid unsubstituted export, no gene assigned. MetaNetX MNXR28652.
- Prenol-45n teichoic acid + 45 UDPglucose <-> 45 proton + Prenol-45n teichoic acid-glucose substituted + 45 UDP in the cytoplasm. Polyglycerol-phosphate alpha-glucosyltransferase, encoded by HJ95_RS15860. MetaNetX MNXR80491.
- Ethanolamine -> Acetaldehyde + Ammonium in the cytoplasm. Ethanolamine ammonia-lyase (EC 4.3.1.7), encoded by HJ95_RS11770 or HJ95_RS06020 or HJ95_RS06025 or HJ95_RS11775. Rhea 15316; KEGG R00749; MetaNetX MNXR97968.
- Acetyl-CoA + D-Glucosamine 1-phosphate -> N-Acetyl-D-glucosamine 1-phosphate + Coenzyme A + proton in the cytoplasm. glucosamine-1-phosphate N-acetyltransferase (EC 2.3.1.157), encoded by 1001717.3.1150_5_4.peg. MetaNetX MNXR2417.
- ATP + Ammonium + Undecaprenyl-diphospho-N-acetylmuramoyl-(N-acetylglucosamine)-L-alanyl-D-glutamyl-L-lysyl-D-alanyl-D-alanine -> ADP + proton + hydrogenphosphate + Undecaprenyl-diphospho-N-acetylmuramoyl-(N-acetylglucosamine)-L-alanyl-D-glutaminyl-L-lysyl-D-alanyl-D-alanine in the cytoplasm. glutamine synthetase (uaaAgld) (EC 6.3.1.2), encoded by HJ95_RS16135 or HJ95_RS16070. MetaNetX MNXR83019.
- 1,2-Diisoheptadecanoyl-sn-glycerol + UDPglucose <-> proton + Monoglucosyl-1,2 diisoheptadecanoylglycerol + UDP in the cytoplasm. isoheptadecanoyl-UDP-glucosyltransferase (monoglucosyl), no gene assigned. MetaNetX MNXR80528.
- Monoglucosyl-1,2 diisoheptadecanoylglycerol + UDPglucose <-> Diglucosyl-1,2 diisoheptadecanoylglycerol + proton + UDP in the cytoplasm. isoheptadecanoyl-UDP-glucosyltransferase (diglucosyl), no gene assigned. MetaNetX MNXR80519.
- 24 CDPglycerol + Diglucosyl-1,2 diisoheptadecanoylglycerol <-> 24 CMP + 24 proton + Isoheptadecanoyllipoteichoic acid (n=24), linked, unsubstituted in the cytoplasm. isoheptadecanoyl-lipoteichoic acid synthesis (n=24), linked, unsubstituted (EC 2.7.8.12), no gene assigned. MetaNetX MNXR28749.
- Isoheptadecanoyllipoteichoic acid (n=24), linked, unsubstituted + 24 UDPglucose <-> 24 proton + Isoheptadecanoyllipoteichoic acid (n=24), linked, glucose substituted + 24 UDP in the cytoplasm. Isoheptadecanoyl-lipoteichoic acid synthesis n=24 linked glucose substituted, encoded by HJ95_RS15860. MetaNetX MNXR80537.
- 24 D-alanine + 24 ATP + Isoheptadecanoyllipoteichoic acid (n=24), linked, unsubstituted -> 24 AMP + 24 Water + Isoheptadecanoyllipoteichoic acid (n=24), linked, D-alanine substituted + 24 Diphosphate in the cytoplasm. Isoheptadecanoyl-lipoteichoic acid synthesis n=24 unlinked D-alanine substituted, no gene assigned. MetaNetX MNXR28776.
- Isoheptadecanoyllipoteichoic acid (n=24), linked, unsubstituted + 24 UDP-N-acetyl-alpha-D-glucosamine(2-) <-> 24 proton + Isoheptadecanoyllipoteichoic acid (n=24), linked, N-acetyl-D-glucosamine + 24 UDP in the cytoplasm. isoheptadecanoyl-lipoteichoic acid synthesis (n=24), linked, N-acetylglucosamine substituted (EC 2.7.8.-), encoded by HJ95_RS18575. MetaNetX MNXR67457.
- D-Glucosamine 1-phosphate <-> D-Glucosamine 6-phosphate in the cytoplasm. phosphoglucosamine mutase (EC 5.4.2.10), encoded by 1001717.3.3925_3.peg. MetaNetX MNXR4183.
- 1,2-Diacyl-sn-glycerol (dioctadecanoyl, n-C18:0) + UDPglucose -> proton + Monoglucosyl-1,2 distearoylglycerol + UDP in the cytoplasm. Stearoyl-UDP-glucosyltransferase monoglucosyl, no gene assigned. MetaNetX MNXR94335.
- Monoglucosyl-1,2 distearoylglycerol + UDPglucose -> Diglucosyl-1,2 distearoylglycerol + proton + UDP in the cytoplasm. Stearoyl-UDP-glucosyltransferase diglucosyl, no gene assigned. MetaNetX MNXR80518.
- 24 CDPglycerol + Diglucosyl-1,2 distearoylglycerol <-> 24 CMP + 24 proton + Stearoyllipoteichoic acid (n=24), linked, unsubstituted in the cytoplasm. stearoyl-lipoteichoic acid synthesis (n=24), linked, unsubstituted (EC 2.7.8.12), no gene assigned. MetaNetX MNXR28748.
- Stearoyllipoteichoic acid (n=24), linked, unsubstituted + 24 UDPglucose <-> 24 proton + Stearoyllipoteichoic acid (n=24), linked, glucose substituted + 24 UDP in the cytoplasm. Stearoyl-lipoteichoic acsd synthesis n=24 linked glucose substituted, encoded by HJ95_RS15860. MetaNetX MNXR80536.
- 24 D-alanine + 24 ATP + Stearoyllipoteichoic acid (n=24), linked, unsubstituted -> 24 AMP + 24 Water + 24 Diphosphate + Stearoyllipoteichoic acid (n=24), linked, D-alanine substituted in the cytoplasm. Stearoyl-lipoteichoic acid synthesis n=24 unlinked D-alanine substituted, no gene assigned. MetaNetX MNXR28775.
- Stearoyllipoteichoic acid (n=24), linked, unsubstituted + 24 UDP-N-acetyl-alpha-D-glucosamine(2-) <-> 24 proton + Stearoyllipoteichoic acid (n=24), linked, N-acetyl-D-glucosamine + 24 UDP in the cytoplasm. stearoyl-lipoteichoic acid synthesis (n=24), linked, N-acetylglucosamine substituted (EC 2.7.8.-), encoded by HJ95_RS18575. MetaNetX MNXR67456.
- dTDP-4-dehydro-6-deoxy-alpha-D-glucose(2-) -> dTDP-4-dehydro-6-deoxy-L-mannose(2-) in the cytoplasm. DTDP-4-Dehydrorhamnose 3, 5-Epimerase (EC 5.1.3.13), encoded by HJ95_RS06595. MetaNetX MNXR74752.
- 24 CDPglycerol + Diglucosyl-1,2 dianteisoheptadecanoylglycerol <-> Anteisoheptadecanoyllipoteichoic acid (n=24), linked, unsubstituted + 24 CMP + 24 proton in the cytoplasm. anteisoheptadecanoyl-lipoteichoic acid synthesis (n=24), linked, unsubstituted (EC 2.7.8.12), no gene assigned. MetaNetX MNXR28750.
- Anteisoheptadecanoyllipoteichoic acid (n=24), linked, unsubstituted + 24 UDPglucose <-> Anteisoheptadecanoyllipoteichoic acid (n=24), linked, glucose substituted + 24 proton + 24 UDP in the cytoplasm. Anteisoheptadecanoyl-lipoteichoic acid synthesis n=24 linked glucose substituted, encoded by HJ95_RS15860. MetaNetX MNXR80538.
- Anteisoheptadecanoyllipoteichoic acid (n=24), linked, unsubstituted + 24 D-alanine + 24 ATP -> Anteisoheptadecanoyllipoteichoic acid (n=24), linked, D-alanine substituted + 24 AMP + 24 Water + 24 Diphosphate in the cytoplasm. Anteisoheptadecanoyl-lipoteichoic acid synthesis n=24 unlinked D-alanine substituted, no gene assigned. MetaNetX MNXR28777.
- Anteisoheptadecanoyllipoteichoic acid (n=24), linked, unsubstituted + 24 UDP-N-acetyl-alpha-D-glucosamine(2-) <-> Anteisoheptadecanoyllipoteichoic acid (n=24), linked, N-acetyl-D-glucosamine + 24 proton + 24 UDP in the cytoplasm. anteisoheptadecanoyl-lipoteichoic acid synthesis (n=24), linked, N-acetylglucosamine substituted (EC 2.7.8.-), encoded by HJ95_RS18575. MetaNetX MNXR67458.
- Myristoyllipoteichoic acid (n=24), linked, unsubstituted + 24 UDPglucose <-> 24 proton + Myristoyllipoteichoic acid (n=24), linked, glucose substituted + 24 UDP in the cytoplasm. Myristoyl-lipoteichoic acid synthesis n=24 linked glucose substituted, encoded by HJ95_RS15860. MetaNetX MNXR80535.
- Palmitoyllipoteichoic acid (n=24), linked, unsubstituted + 24 UDPglucose <-> 24 proton + Palmitoyllipoteichoic acid (n=24), linked, glucose substituted + 24 UDP in the cytoplasm. Palmitoyl-lipoteichoic acid synthesis n=24 linked glucose substituted, encoded by HJ95_RS15860. MetaNetX MNXR80534.
- Anteisopentadecanoyllipoteichoic acid (n=24), linked, unsubstituted + 24 UDPglucose <-> Anteisopentadecanoyllipoteichoic acid (n=24), linked, glucose substituted + 24 proton + 24 UDP in the cytoplasm. Anteisopentadecanoyl-lipoteichoic acid synthesis n=24 linked glucose substituted, encoded by HJ95_RS15860. MetaNetX MNXR80541.
- Isotetradecanoyllipoteichoic acid (n=24), linked, unsubstituted + 24 UDPglucose <-> 24 proton + Isotetradecanoyllipoteichoic acid (n=24), linked, glucose substituted + 24 UDP in the cytoplasm. Isotetradecanoyl-lipoteichoic acid synthesis n=24 linked glucose substituted, encoded by HJ95_RS15860. MetaNetX MNXR80539.
- Isopentadecanoyllipoteichoic acid (n=24), linked, unsubstituted + 24 UDPglucose <-> 24 proton + Isopentadecanoyllipoteichoic acid (n=24), linked, glucose substituted + 24 UDP in the cytoplasm. Isopentadecanoyl-lipoteichoic acid synthesis n=24 linked glucose substituted, encoded by HJ95_RS15860. MetaNetX MNXR80540.
- Isohexadecanoyllipoteichoic acid (n=24), linked, unsubstituted + 24 UDPglucose <-> 24 proton + Isohexadecanoyllipoteichoic acid (n=24), linked, glucose substituted + 24 UDP in the cytoplasm. Isohexadecanoyl-lipoteichoic acid synthesis n=24 linked glucose substituted, encoded by HJ95_RS15860. MetaNetX MNXR80542.
- Myristoyllipoteichoic acid (n=24), linked, unsubstituted + 24 UDP-N-acetyl-alpha-D-glucosamine(2-) <-> 24 proton + Myristoyllipoteichoic acid (n=24), linked, N-acetyl-D-glucosamine + 24 UDP in the cytoplasm. myristoyl-lipoteichoic acid synthesis (n=24), linked, N-acetylglucosamine substituted (EC 2.7.8.-), encoded by HJ95_RS18575. MetaNetX MNXR67455.
- Palmitoyllipoteichoic acid (n=24), linked, unsubstituted + 24 UDP-N-acetyl-alpha-D-glucosamine(2-) <-> 24 proton + Palmitoyllipoteichoic acid (n=24), linked, N-acetyl-D-glucosamine + 24 UDP in the cytoplasm. palmitoyl-lipoteichoic acid synthesis (n=24), linked, N-acetylglucosamine substituted (EC 2.7.8.-), encoded by HJ95_RS18575. MetaNetX MNXR67454.
- Anteisopentadecanoyllipoteichoic acid (n=24), linked, unsubstituted + 24 UDP-N-acetyl-alpha-D-glucosamine(2-) <-> Anteisopentadecanoyllipoteichoic acid (n=24), linked, N-acetyl-D-glucosamine + 24 proton + 24 UDP in the cytoplasm. anteisopentadecanoyl-lipoteichoic acid synthesis (n=24), linked, N-acetylglucosamine substituted (EC 2.7.8.-), encoded by HJ95_RS18575. MetaNetX MNXR67461.
- Isotetradecanoyllipoteichoic acid (n=24), linked, unsubstituted + 24 UDP-N-acetyl-alpha-D-glucosamine(2-) <-> 24 proton + Isotetradecanoyllipoteichoic acid (n=24), linked, N-acetyl-D-glucosamine + 24 UDP in the cytoplasm. isotetradecanoyl-lipoteichoic acid synthesis (n=24), linked, N-acetylglucosamine substituted (EC 2.7.8.-), encoded by HJ95_RS18575. MetaNetX MNXR67459.
- Isopentadecanoyllipoteichoic acid (n=24), linked, unsubstituted + 24 UDP-N-acetyl-alpha-D-glucosamine(2-) <-> 24 proton + Isopentadecanoyllipoteichoic acid (n=24), linked, N-acetyl-D-glucosamine + 24 UDP in the cytoplasm. isopentadecanoyl-lipoteichoic acid synthesis (n=24), linked, N-acetylglucosamine substituted (EC 2.7.8.-), encoded by HJ95_RS18575. MetaNetX MNXR67460.
- Isohexadecanoyllipoteichoic acid (n=24), linked, unsubstituted + 24 UDP-N-acetyl-alpha-D-glucosamine(2-) <-> 24 proton + Isohexadecanoyllipoteichoic acid (n=24), linked, N-acetyl-D-glucosamine + 24 UDP in the cytoplasm. isohexadecanoyl-lipoteichoic acid synthesis (n=24), linked, N-acetylglucosamine substituted (EC 2.7.8.-), encoded by HJ95_RS18575. MetaNetX MNXR67462.
- proton + Nicotinamide adenine dinucleotide phosphate - reduced + UDP-N-acetyl-3-O-(1-carboxyvinyl)-D-glucosamine -> Nicotinamide adenine dinucleotide phosphate + UDP-N-acetylmuramate in the cytoplasm. UDP-N-acetylenolpyruvoylglucosamine reductase (EC 1.1.1.158), encoded by HJ95_RS27225. MetaNetX MNXR55988.
- L-alanine + ATP + UDP-N-acetylmuramate -> ADP + proton + hydrogenphosphate + UDP-N-acetylmuramoyl-L-alanine in the cytoplasm. UDP-N-acetylmuramoyl-L-alanine synthetase (EC 6.3.2.8), encoded by HJ95_RS15705. MetaNetX MNXR55986.
- ATP + D-Glutamate + UDP-N-acetylmuramoyl-L-alanine -> ADP + proton + hydrogenphosphate + UDP-N-acetylmuramoyl-L-alanyl-D-glutamate in the cytoplasm. UDP-N-acetylmuramoyl-L-alanyl-D-glutamate synthetase (EC 6.3.2.9), encoded by HJ95_RS15720. MetaNetX MNXR5205.
- meso-2,6-Diaminoheptanedioate + ATP + UDP-N-acetylmuramoyl-L-alanyl-D-glutamate -> ADP + proton + hydrogenphosphate + UDP-N-acetylmuramoyl-L-alanyl-D-gamma-glutamyl-meso-2,6-diaminopimelate in the cytoplasm. UDP-N-acetylmuramoyl-L-alanyl-D-glutamyl-meso-2,6-diaminopimelate synthetase (EC 6.3.2.13), encoded by HJ95_RS15735. MetaNetX MNXR5186.
- D-Alanyl-D-alanine + ATP + UDP-N-acetylmuramoyl-L-alanyl-D-gamma-glutamyl-meso-2,6-diaminopimelate -> ADP + proton + hydrogenphosphate + UDP-N-acetylmuramoyl-L-alanyl-D-glutamyl-meso-2,6-diaminopimeloyl-D-alanyl-D-alanine in the cytoplasm. UDP-N-acetylmuramoyl-L-alanyl-D-glutamyl-meso-2,6-diaminopimeloyl-D-alanyl-D-alanine synthetase (EC 6.3.2.15), no gene assigned. MetaNetX MNXR5251.
- Farnesyl diphosphate + 8 Isopentenyl diphosphate -> 8 Diphosphate + Undecaprenyl diphosphate in the cytoplasm. Undecaprenyl diphosphate synthase (EC 2.5.1.31), no gene assigned. MetaNetX MNXR55990.
- 2-Octaprenyl-6-methoxy-1,4-benzoquinone + S-Adenosyl-L-methionine -> 2-Octaprenyl-3-methyl-6-methoxy-1,4-benzoquinone + S-Adenosyl-L-homocysteine + proton in the cytoplasm. URFGTT (EC 2.1.1.-), encoded by 1001717.3.4191_13.peg. MetaNetX MNXR56039.

Genes: HJ95_RS18575, HJ95_RS11770, HJ95_RS06020, HJ95_RS06025, HJ95_RS11775, 1001717.3.1150_5_4.peg, HJ95_RS16135, HJ95_RS16070, HJ95_RS15725, HJ95_RS23945, HJ95_RS00795, 1001717.3.3925_3.peg, HJ95_RS15860, HJ95_RS06595, HJ95_RS15735, HJ95_RS15710, HJ95_RS15720, HJ95_RS15705, HJ95_RS27225, HJ95_RS15280, HJ95_RS0126045, 1001717.3.4191_13.peg